AGORA2 Streptococcus pneumoniae GA47388: Galactose metabolism
Organism: Streptococcus pneumoniae GA47388
10 reactions and 12 genes.

1. 6-phospho-beta-galactosidase (6PGALSZ), EC 3.2.1.85
   H2O + Lactose 6-phosphate ⇌ 6-Phospho-D-galactose + D-glucose  (cytosol)

2. 6-phospho-beta-galactosidase (6PGALSZ2i), EC 3.2.1.85
   H2O + Lactose 6-phosphate ⇌ 6-Phospho-D-galactose + beta D-glucose  (cytosol)
   Genes: SPAR96_RS09350 or SPAR96_RS05540

3. galactose-6-phosphate isomerase (GAL6PI), EC 5.3.1.26
   6-Phospho-D-galactose ⇌ D-Tagatose 6-phosphate  (cytosol)
   Genes: SPAR96_RS09385 or SPAR96_RS09380

4. b-galactosidase (LACZ), EC 3.2.1.23
   H2O + Lactose → D-Galactose + D-glucose  (cytosol)
   Genes: SPAR96_RS03655 or SPAR96_RS06255

5. Galactokinase (GALK), EC 2.7.1.6
   ATP + D-Galactose → ADP + D-galactopyranose 1-phosphate + H+  (cytosol)
   Genes: SPAR96_RS11975

6. Galactose-1-Phosphate Uridylyltransferase (GALT), EC 2.7.7.10, 2.7.7.64
   D-galactopyranose 1-phosphate + H+ + UTP ⇌ Diphosphate + UDP-D-galactose(2-)  (cytosol)
   Genes: SPAR96_RS11970

7. UDPglucose 4-Epimerase (UDPG4E), EC 5.1.3.2
   UDPglucose ⇌ UDP-D-galactose(2-)  (cytosol)
   Genes: SPAR96_RS10875 or SPAR96_RS12040

8. UDPglucose-Hexose-1-Phosphate Uridylyltransferase (UGLT), EC 2.7.7.12
   D-galactopyranose 1-phosphate + UDPglucose ⇌ D-Glucose 1-phosphate + UDP-D-galactose(2-)  (cytosol)

9. UTP-Glucose-1-Phosphate Uridylyltransferase (GALU), EC 2.7.7.9
   D-Glucose 1-phosphate + H+ + UTP ⇌ Diphosphate + UDPglucose  (cytosol)
   Genes: SPAR96_RS13415

10. Tagatose-bisphosphate aldolase (TGBPA), EC 4.1.2.40
   D-Tagatose 1,6-biphosphate ⇌ Dihydroxyacetone phosphate + Glyceraldehyde 3-phosphate  (cytosol)
   Genes: SPAR96_RS09370

Genes: SPAR96_RS09350, SPAR96_RS05540, SPAR96_RS09385, SPAR96_RS09380, SPAR96_RS11975, SPAR96_RS11970, SPAR96_RS13415, SPAR96_RS03655, SPAR96_RS06255, SPAR96_RS09370, SPAR96_RS10875, SPAR96_RS12040